Cardiolipin Biosynthesis CL(i-13:0/a-21:0/a-25:0/i-20:0)[rac] (SMP0424831)

Organism: Mus musculus
Category: Metabolite Pathway / Metabolic

Description
Cardiolipin (CL) is an important component of the inner mitochondrial membrane where it constitutes about 20% of the total lipid composition. It is essential for the optimal function of numerous enzymes that are involved in mitochondrial energy metabolism (Wikipedia). Cardiolipin biosynthesis occurs mainly in the mitochondria, but there also exists an alternative synthesis route for CDP-diacylglycerol that takes place in the endoplasmic reticulum. This second route may supplement this pathway. All membrane-localized enzymes are coloured dark green in the image. First, dihydroxyacetone phosphate (or glycerone phosphate) from glycolysis is used by the cytosolic enzyme glycerol-3-phosphate dehydrogenase [NAD(+)] to synthesize sn-glycerol 3-phosphate. Second, the mitochondrial outer membrane enzyme glycerol-3-phosphate acyltransferase esterifies an acyl-group to the sn-1 position of sn-glycerol 3-phosphate to form 1-acyl-sn-glycerol 3-phosphate (lysophosphatidic acid or LPA). Third, the enzyme 1-acyl-sn-glycerol-3-phosphate acyltransferase converts LPA into phosphatidic acid (PA or 1,2-diacyl-sn-glycerol 3-phosphate) by esterifying an acyl-group to the sn-2 position of the glycerol backbone. PA is then transferred to the inner mitochondrial membrane to continue cardiolipin synthesis. Fourth, magnesium-dependent phosphatidate cytidylyltransferase catalyzes the conversion of PA into CDP-diacylglycerol. Fifth, CDP-diacylglycerol--glycerol-3-phosphate 3-phosphatidyltransferase synthesizes phosphatidylglycerophosphate (PGP). Sixth, phosphatidylglycerophosphatase and protein-tyrosine phosphatase dephosphorylates PGP to form phosphatidylglycerol (PG). Last, cardiolipin synthase catalyzes the synthesis of cardiolipin by transferring a phosphatidyl group from a second CDP-diacylglycerol to PG. It requires a divalent metal cation cofactor.

Reactions among these elements
1. Dihydroxyacetone phosphate + NADH => Glycerol 3-phosphate + NAD; catalyst: Glycerol-3-phosphate dehydrogenase [NAD(+)], cytoplasmic (Gpd1)
2. Isotridecanoyl-CoA + Glycerol 3-phosphate => Coenzyme A + LysoPA(i-13:0/0:0); catalyst: Glycerol-3-phosphate acyltransferase
3. LysoPA(i-13:0/0:0) + Anteisoheneicosanoyl-CoA => PA(i-13:0/a-21:0) + Coenzyme A; catalyst: 1-Acyl-sn-glycerol-3-phosphate acyltransferase epsilon
4. Cytidine triphosphate + PA(i-13:0/a-21:0) => Pyrophosphate + CDP-DG(i-13:0/a-21:0); catalyst: Phosphatidate cytidylyltransferase 2
5. CDP-DG(i-13:0/a-21:0) + Glycerol 3-phosphate => PGP(i-13:0/a-21:0) + Cytidine monophosphate; catalyst: CDP-diacylglycerol--glycerol-3-phosphate 3-phosphatidyltransferase, mitochondrial

Proteins
Glycerol-3-phosphate dehydrogenase [NAD(+)], cytoplasmic (Gpd1, P13707); Glycerol-3-phosphate dehydrogenase [NAD(+)], cytoplasmic (Gpd1, Q5DTS5); 1-Acyl-sn-glycerol-3-phosphate acyltransferase epsilon (Agpat5, Q9D1E8); 1-acyl-sn-glycerol-3-phosphate acyltransferase epsilon (Agpat5, Q8CGN6); Phosphatidate cytidylyltransferase 2 (Cds2, Q99L43); Phosphatidate cytidylyltransferase 2 (Cds2, Q6NSU1); CDP-diacylglycerol--glycerol-3-phosphate 3-phosphatidyltransferase, mitochondrial (Pgs1, Q8BHF7); CDP-diacylglycerol--glycerol-3-phosphate 3-phosphatidyltransferase, mitochondrial (Pgs1, Q8R4R7); Phosphatidylglycerophosphatase and protein-tyrosine phosphatase 1 (Ptpmt1, Q66GT5); Phosphatidylglycerophosphatase and protein-tyrosine phosphatase 1 (Ptpmt1, Q9D622); Glycerol-3-phosphate acyltransferase; Cardiolipin synthase

Genes in the diagram
Gpam, Crls1

Metabolites
Anteisoheneicosanoyl-CoA; CDP-DG(a-25:0/i-20:0); CDP-DG(i-13:0/a-21:0); Coenzyme A; Cytidine monophosphate; Cytidine triphosphate; Dihydroxyacetone phosphate; Glycerol 3-phosphate; Hydrogen Ion; Isotridecanoyl-CoA; LysoPA(i-13:0/0:0); NAD; NADH; PA(i-13:0/a-21:0); PG(16:0/16:0); PGP(i-13:0/a-21:0); Phosphate; Pyrophosphate; Water

References
PMID 3027100, PMID 3755721, PMID 3015943, PMID 1721057, PMID 16682971, PMID 16141072